Transport, periplasmatic in an organism or community that the file does not name
Subsystem of iBWG_1329 (pascalaldo/bigg_models_data), a genome-scale metabolic model of an organism or community that the file does not name. It holds 7 reactions and 2 genes.
The model file names no subsystems; reactions are grouped by the subsystem or pathway that their identifiers have in BiGG, VMH, KEGG or MetaCyc, so a group may be only a fragment of its pathway.

1. L-alanine reversible transport via proton symport (periplasm)
   L-Alanine [periplasm] + H+ [periplasm] <=> L-Alanine [cytosol] + H+ [cytosol]

2. L-aspartate transport in via proton symport (periplasm) reversible
   L-Aspartate [periplasm] + H+ [periplasm] <=> L-Aspartate [cytosol] + H+ [cytosol]

3. cytidine transport in via proton symport, reversible (periplasm)
   Cytidine [periplasm] + H+ [periplasm] <=> Cytidine [cytosol] + H+ [cytosol]
   Genes: BWG_2167

4. glycine reversible transport via proton symport (periplasm)
   Glycine [periplasm] + H+ [periplasm] <=> Glycine [cytosol] + H+ [cytosol]

5. thymidine transport in via proton symport, reversible (periplasm)
   H+ [periplasm] + Thymidine [periplasm] <=> H+ [cytosol] + Thymidine [cytosol]
   Genes: BWG_2167

6. uracil transport in via proton symport, reversible (periplasm)
   H+ [periplasm] + Uracil [periplasm] <=> H+ [cytosol] + Uracil [cytosol]
   Genes: BWG_0860

7. uridine transport in via proton symport, reversible (periplasm)
   H+ [periplasm] + Uridine [periplasm] <=> H+ [cytosol] + Uridine [cytosol]
   Genes: BWG_2167